D-Glutamine and D-glutamate metabolism in an organism or community that the file does not name
Subsystem of bin89.mdl (vicru93/Community-scale-metabolic-modelling-in-AD), a genome-scale metabolic model of an organism or community that the file does not name. It holds 3 reactions and 6 genes.
The model file names no subsystems; reactions are grouped by the subsystem or pathway that their identifiers have in BiGG, VMH, KEGG or MetaCyc, so a group may be only a fragment of its pathway.

1. UDP-N-acetylmuramate:L-alanine ligase (ADP-forming) (rxn02286_c0), EC 6.3.2.8
   ATP + L-Alanine + UDP-MurNAc -> ADP + Phosphate + H+ + UDP-N-acetylmuramoyl-L-alanine  (cytosol)
   Genes: bin89.fa_assembly.RAST.CDS.634_mRNA and bin89.fa_assembly.RAST.CDS.634

2. UDP-N-acetylmuramoyl-L-alanine:D-glutamate ligase(ADP-forming) (rxn02008_c0), EC 6.3.2.9
   ATP + D-Glutamate + UDP-N-acetylmuramoyl-L-alanine -> ADP + Phosphate + H+ + UDP-N-acetylmuramoyl-L-alanyl-D-glutamate  (cytosol)
   Genes: bin89.fa_assembly.RAST.CDS.637_mRNA and bin89.fa_assembly.RAST.CDS.1284_mRNA and bin89.fa_assembly.RAST.CDS.637 and bin89.fa_assembly.RAST.CDS.1284

3. glutamate racemase (rxn00193_c0), EC 5.1.1.3
   L-Glutamate -> D-Glutamate  (cytosol)

Genes: bin89.fa_assembly.RAST.CDS.634_mRNA, bin89.fa_assembly.RAST.CDS.634, bin89.fa_assembly.RAST.CDS.637_mRNA, bin89.fa_assembly.RAST.CDS.1284_mRNA, bin89.fa_assembly.RAST.CDS.637, bin89.fa_assembly.RAST.CDS.1284